One subsystem of Faecalibacterium prausnitzii A2 165 (maitevs/proyecto_redes), a genome-scale metabolic model of Faecalibacterium prausnitzii: 7 reactions and 7 genes.
The model file names no subsystems; reactions are grouped by the subsystem or pathway that their identifiers have in BiGG, VMH, KEGG or MetaCyc, so a group may be only a fragment of its pathway.

- 8 H2O + Starch, structure 1 (1,6-{7[1,4-Glc], 4[1,4-Glc]}) -> 8 D-glucose + Starch, structure 2 (1,6-{2[1,4-Glc], [1,4-Glc]}) in the extracellular. Alpha-Amylase, Extracellular (Strch1 -> Strch2), no gene assigned.
- H2O + Starch, structure 2 (1,6-{2[1,4-Glc], [1,4-Glc]}) -> D-glucose + Maltose in the extracellular. Oligo-1, 6-Glucosidase (Strch2 ->Strch3), Extracellular, no gene assigned.
- Cellobiose + H2O -> 2 D-glucose in the cytosol. 1,4-beta-D-Glucan glucohydrolase (EC 3.2.1.21, 3.2.1.74), no gene assigned.
- 2 D-Glucose 1-phosphate <-> D-glucose + D-Glucose 1,6-Bisphosphate in the cytosol. D Glucose 1 phosphate D glucose 1 phosphate 6 phosphotransferase, encoded by g.1372.peg.2167 or g.1372.peg.1015.
- H2O + Maltose -> 2 D-glucose in the cytosol. Alpha-Glucosidase (EC 3.2.1.20), encoded by g.1372.peg.549 or g.1372.peg.485.
- H2O + Maltose 6-phosphate -> D-Glucose 6-phosphate + D-glucose in the cytosol. Maltose-6-phosphate hydrolase, no gene assigned.
- 3-Phospho-D-glyceroyl phosphate + D-Glucose 1-phosphate -> 3-Phospho-D-glycerate + D-Glucose 1,6-Bisphosphate + H+ in the cytosol. 3 phospho D glyceroyl phosphate alpha D glucose 1 phosphate 6 phosphotransferase, encoded by g.1372.peg.891 or g.1372.peg.389 or g.1372.peg.1556.

Genes: g.1372.peg.549, g.1372.peg.485, g.1372.peg.2167, g.1372.peg.1015, g.1372.peg.891, g.1372.peg.389, g.1372.peg.1556

Subsystem: Starch and sucrose metabolism